Terpenoid backbone biosynthesis in Burkholderia cenocepacia H111
Subsystem of AGORA2 Burkholderia cenocepacia H111, a genome-scale metabolic model of Burkholderia cenocepacia H111, version 2.01. It holds 21 reactions and 20 genes.

1. 1-deoxy-D-xylulose 5-phosphate synthase (DXPS), EC 4.1.3.37
   Glyceraldehyde 3-phosphate + proton + Pyruvate => Carbon dioxide + 1-deoxy-D-xylulose 5-phosphate  (cytosol)
   Genes: 1055524.3.2638.peg

2. 1-deoxy-D-xylulose reductoisomerase, reversible (DXPRIr), EC 1.1.1.267
   1-deoxy-D-xylulose 5-phosphate + proton + Nicotinamide adenine dinucleotide phosphate - reduced <=> 2-C-methyl-D-erythritol 4-phosphate + Nicotinamide adenine dinucleotide phosphate  (cytosol)
   Genes: I35_RS10025 or WL90_RS10540 [WP_006483824.1]

3. 2-C-methyl-D-erythritol 4-phosphate cytidylyltransferase (MEPCT), EC 2.7.7.60
   2-C-methyl-D-erythritol 4-phosphate + CTP + proton => 4-(cytidine 5-diphospho)-2-C-methyl-D-erythritol + Diphosphate  (cytosol)
   Genes: I35_RS09680 or WP_034201609.1

4. 4-(cytidine 5-diphospho)-2-C-methyl-D-erythritol kinase (CDPMEK), EC 2.7.1.148
   4-(cytidine 5-diphospho)-2-C-methyl-D-erythritol + ATP => 2-phospho-4-(cytidine 5-diphospho)-2-C-methyl-D-erythritol + ADP + proton  (cytosol)
   Genes: I35_RS14350

5. 2-C-methyl-D-erythritol 2,4-cyclodiphosphate synthase (MECDPS), EC 4.6.1.12
   2-phospho-4-(cytidine 5-diphospho)-2-C-methyl-D-erythritol => 2-C-methyl-D-erythritol 2,4-cyclodiphosphate + CMP  (cytosol)
   Genes: I35_RS09675 or ispF [WP_006488015.1]

6. 2C-methyl-D-erythritol 2,4 cyclodiphosphate dehydratase (MECDPDH2), EC 1.17.7.1
   2-C-methyl-D-erythritol 2,4-cyclodiphosphate + Nicotinamide adenine dinucleotide - reduced => 1-hydroxy-2-methyl-2-(E)-butenyl 4-diphosphate + Water + Nicotinamide adenine dinucleotide  (cytosol)
   Genes: I35_RS09000

7. 1-hydroxy-2-methyl-2-(E)-butenyl 4-diphosphate reductase (dmpp) (DMPPS), EC 1.17.1.2
   1-hydroxy-2-methyl-2-(E)-butenyl 4-diphosphate + proton + Nicotinamide adenine dinucleotide - reduced => Dimethylallyl diphosphate + Water + Nicotinamide adenine dinucleotide  (cytosol)
   Genes: I35_RS12865 or ispH [WP_006488968.1]

8. Dimethylallyl-diphosphate:aspulvinone-E dimethylallyltransferase (DMADPMAT)
   Aspulvinone E + 2 Dimethylallyl diphosphate <=> Aspulvinone H + 2 Diphosphate  (cytosol)
   Genes: I35_RS02985

9. 4-hydroxy-3-methylbut-2-enyl diphosphate reductase (NADP), reversible (DMPPS2r), EC 1.17.1.2
   1-hydroxy-2-methyl-2-(E)-butenyl 4-diphosphate + proton + Nicotinamide adenine dinucleotide phosphate - reduced <=> Dimethylallyl diphosphate + Water + Nicotinamide adenine dinucleotide phosphate  (cytosol)
   Genes: I35_RS12865 or ispH [WP_006488968.1]

10. dimethylallyl-diphosphate:leachianone-G 2-dimethylallyltransferase (LCNGDMAT)
   Dimethylallyl diphosphate + Leachianone G <=> Diphosphate + Sophoraflavanone G  (cytosol)
   Genes: I35_RS31610 or I35_RS03165

11. 1-hydroxy-2-methyl-2-(E)-butenyl 4-diphosphate reductase (ipdp) (IPDPS), EC 1.17.1.2
   1-hydroxy-2-methyl-2-(E)-butenyl 4-diphosphate + proton + Nicotinamide adenine dinucleotide - reduced => Water + Isopentenyl diphosphate + Nicotinamide adenine dinucleotide  (cytosol)
   Genes: ispH [WP_006488968.1] or I35_RS12865

12. geranylgeranyltranstransferase (GGTT), EC 2.5.1.81
   2-trans,6-trans,10-trans-geranylgeranyl diphosphate(3-) + Isopentenyl diphosphate => all-trans-Pentaprenyl diphosphate + Diphosphate  (cytosol)
   Genes: WL90_RS02660 [WP_011544516.1] or I35_RS02255

13. trans-pentaprenyltranstransferase (PPTT), EC 2.5.1.90
   Isopentenyl diphosphate + all-trans-Pentaprenyl diphosphate => all-trans-Hexaprenyl diphosphate + Diphosphate  (cytosol)
   Genes: WL90_RS02660 [WP_011544516.1] or I35_RS02255

14. trans-hexaprenyltranstransferase (HEXTT), EC 2.5.1.30
   all-trans-Hexaprenyl diphosphate + Isopentenyl diphosphate => all-trans-Heptaprenyl diphosphate + Diphosphate  (cytosol)
   Genes: WL90_RS02660 [WP_011544516.1] or I35_RS02255

15. all-trans-Heptaprenyltransferase (HETT), EC 2.5.1.90
   all-trans-Heptaprenyl diphosphate + Isopentenyl diphosphate => all-trans-Octaprenyl diphosphate + Diphosphate  (cytosol)
   Genes: WL90_RS02660 [WP_011544516.1] or I35_RS02255

16. isopentenyl-diphosphateNAD(P)+ oxidoreductase (IPDPS2), EC 1.17.1.2
   1-hydroxy-2-methyl-2-(E)-butenyl 4-diphosphate + proton + Nicotinamide adenine dinucleotide phosphate - reduced => Water + Isopentenyl diphosphate + Nicotinamide adenine dinucleotide phosphate  (cytosol)
   Genes: ispH [WP_006488968.1] or I35_RS12865

17. geranylgeranyltransferase (GGT), EC 2.5.1.32
   2 2-trans,6-trans,10-trans-geranylgeranyl diphosphate(3-) <=> Prephytoene diphosphate + Diphosphate  (cytosol)
   Genes: I35_RS09635 or I35_RS29985

18. geranylgeranyltransferase (PPHTDK), EC 2.5.1.32
   Prephytoene diphosphate <=> Phytoene + Diphosphate  (cytosol)
   Genes: I35_RS09635 or I35_RS29985

19. geranylgeranyltransferase (PPHTDT), EC 2.5.1.32
   Prephytoene diphosphate <=> 15-cis-Phytoene + Diphosphate  (cytosol)
   Genes: I35_RS29985 or I35_RS09635

20. S-prenyl-L-cysteine:oxygen oxidoreductase (PCYSOR)
   Water + O2 + Prenyl-L-cysteine => L-cysteine + Hydrogen peroxide + Prenal  (cytosol)
   Genes: WP_006498599.1 or WP_006482471.1

21. solanesyl-diphosphate:4-hydroxybenzoate nonaprenyltransferase (SDPNPT)
   4-hydroxybenzoate + all-trans-Nonaprenyl diphosphate; solanesyl diphosphate <=> Nonaprenyl-4-hydroxybenzoate + Diphosphate  (cytosol)
   Genes: I35_RS02985